# Metabolic pathways - Pseudomonas asiatica (part 9 of 10)
KEGG pathway pasi01100
Organism: Pseudomonas asiatica (Prokaryotes > Bacteria > other Gammaproteobacteria > Pseudomonas)
Projected from a reference pathway through KEGG orthologs, so not all of it need apply to this organism.
Only part of this genome's gene assignments is listed here.

[Further reactions]
L-Citrulline <=> L-Arginine. L-Arginine + H2O <=> L-Citrulline + Ammonia (R00552, EC 3.5.3.6). Catalysed by arginine deiminase: arcA (LG197_10335).
4-Guanidinobutanamide <=> 4-Guanidinobutanoate. 4-Guanidinobutanamide + H2O <=> 4-Guanidinobutanoate + Ammonia (R03180, EC 3.5.1.4). Catalysed by amidase: LG197_19680, LG197_20495, LG197_22405.
4-Guanidinobutanoate <=> 4-Aminobutanoate. 4-Guanidinobutanoate + H2O <=> 4-Aminobutanoate + Urea (R01990, EC 3.5.3.7). Catalysed by guanidinobutyrase: speB (LG197_26110).
L-Arginine <=> D-Arginine (R00567, EC 5.1.1.10). Catalysed by amino-acid racemase: alr.
5-Guanidino-2-oxopentanoate <=> 4-Guanidinobutanal. 5-Guanidino-2-oxopentanoate <=> 4-Guanidinobutanal + CO2 (R03178, EC 4.1.1.75). Catalysed by 5-guanidino-2-oxopentanoate decarboxylase: LG197_21545.
4-Guanidinobutanal <=> 4-Guanidinobutanoate. 4-Guanidinobutanal + NAD+ + H2O <=> 4-Guanidinobutanoate + NADH + H+ (R03177, EC 1.2.1.54). Catalysed by 4-guanidinobutyraldehyde dehydrogenase / NAD-dependent aldehyde dehydrogenase: LG197_04255, LG197_16540.
L-Arginine <=> 5-Guanidino-2-oxopentanoate. L-Arginine + Pyruvate <=> 5-Guanidino-2-oxopentanoate + L-Alanine (R08197, EC 2.6.1.84). Catalysed by arginine:pyruvate transaminase: LG197_21535.
Indole <=> L-Tryptophan. L-Serine + Indole <=> L-Tryptophan + H2O (R00674, EC 4.2.1.20). Catalysed by tryptophan synthase alpha chain: trpA; tryptophan synthase beta chain: trpB.
3-Dehydroshikimate <=> Shikimate. Shikimate + PQQ <=> 3-Dehydroshikimate + PQQH2 (R02415, EC 1.1.5.8). Catalysed by quinate dehydrogenase (quinone): LG197_20910.
3-Dehydroshikimate <=> Shikimate. Shikimate + NAD+ <=> 3-Dehydroshikimate + NADH + H+ (R06847, EC 1.1.1.24). Catalysed by quinate/shikimate dehydrogenase (NAD+): LG197_14820.
Pyridoxal phosphate <=> Pyridoxamine phosphate. Pyridoxamine phosphate + H2O + Oxygen <=> Pyridoxal phosphate + Ammonia + Hydrogen peroxide (R00277, EC 1.4.3.5). Catalysed by pyridoxamine 5'-phosphate oxidase: pdxH.
Pyridoxamine phosphate <=> Pyridoxamine. ATP + Pyridoxamine <=> ADP + Pyridoxamine phosphate (R02493, EC 2.7.1.35). Catalysed by pyridoxine kinase: pdxY.
D-Gluconic acid <=> D-Glucono-1,5-lactone. D-Glucono-1,5-lactone + H2O <=> D-Gluconic acid (R01519, EC 3.1.1.17). Catalysed by gluconolactonase: LG197_13785.
D-Glucono-1,5-lactone <=> D-Glucose. D-Glucose + Ubiquinone <=> D-Glucono-1,5-lactone + Ubiquinol (R06620, EC 1.1.5.2). Catalysed by quinoprotein glucose dehydrogenase: LG197_28005.
D-Gluconic acid <=> 6-Phospho-D-gluconate. ATP + D-Gluconic acid <=> ADP + 6-Phospho-D-gluconate (R01737, EC 2.7.1.12). Catalysed by gluconokinase: LG197_20050.
O-Phospho-L-serine <=> L-Cysteine. O-Phospho-L-serine + Hydrogen sulfide <=> L-Cysteine + Orthophosphate (R07274, EC 2.5.1.47). Catalysed by cysteine synthase: cysK.
Thiamine <=> 5-(2-Hydroxyethyl)-4-methylthiazole + 4-Amino-5-hydroxymethyl-2-methylpyrimidine. Thiamine + H2O <=> 4-Amino-5-hydroxymethyl-2-methylpyrimidine + 5-(2-Hydroxyethyl)-4-methylthiazole + H+ (R02133, EC 3.5.99.2). Catalysed by thiaminase (transcriptional activator TenA): tenA (LG197_19275), LG197_19280.
4-Amino-5-aminomethyl-2-methylpyrimidine <=> 4-Amino-5-hydroxymethyl-2-methylpyrimidine. 4-Amino-5-aminomethyl-2-methylpyrimidine + H2O <=> 4-Amino-5-hydroxymethyl-2-methylpyrimidine + Ammonia (R09993, EC 3.5.99.2). Catalysed by thiaminase (transcriptional activator TenA): tenA, LG197_19280.
Tryptamine <=> Indole-3-acetaldehyde. Tryptamine + H2O + Oxygen <=> Indole-3-acetaldehyde + Ammonia + Hydrogen peroxide (R02173, EC 1.4.3.4). Catalysed by monoamine oxidase: LG197_02610.
Thymine <=> Thymidine. Thymidine + Orthophosphate <=> Thymine + 2-Deoxy-D-ribose 1-phosphate (R01570, EC 2.4.2.2). Catalysed by purine/pyrimidine-nucleoside phosphorylase: LG197_24895.
dTTP <=> dTMP. dTTP + H2O <=> dTMP + Diphosphate (R11323, EC 3.6.1.9). Catalysed by nucleoside triphosphate diphosphatase: mazG.
dTMP <=> Thymine. dTMP + H2O <=> Thymine + 2-Deoxy-D-ribose 1-phosphate (R12956, EC 3.2.2.10). Catalysed by pyrimidine/purine-5'-nucleotide nucleosidase: ppnN.
Thymidine <=> dTMP. dTMP + H2O <=> Thymidine + Orthophosphate (R01569, EC 3.1.3.5). Catalysed by 5'-nucleotidase: LG197_15600; 5'/3'-nucleotidase: surE.
7,8-Diaminononanoate <=> 8-Amino-7-(carboxyamino)nonanoate. 7,8-Diaminononanoate + CO2 <=> 8-Amino-7-(carboxyamino)nonanoate (R12933, EC 6.3.3.3). Catalysed by dethiobiotin synthetase: bioD.
3-Hydroxypimeloyl-CoA <=> 3-Oxopimeloyl-CoA. 3-Hydroxypimeloyl-CoA + NAD+ <=> 3-Oxopimeloyl-CoA + NADH + H+ (R05305, EC 1.1.1.35). Catalysed by 3-hydroxyacyl-CoA dehydrogenase / enoyl-CoA hydratase / 3-hydroxybutyryl-CoA epimerase / enoyl-CoA isomerase: fadB.
3-Oxopimeloyl-CoA <=> Glutaryl-CoA. 3-Oxopimeloyl-CoA + CoA <=> Glutaryl-CoA + Acetyl-CoA (R05586, EC 2.3.1.16). Catalysed by acetyl-CoA acyltransferase: fadA, LG197_15375.
Biotin <=> Biotinyl-5'-AMP. ATP + Biotin <=> Diphosphate + Biotinyl-5'-AMP (R01074, EC 6.3.4.15). Catalysed by BirA family transcriptional regulator, biotin operon repressor / biotin---[acetyl-CoA-carboxylase] ligase: birA (LG197_07335).
Biotinyl-5'-AMP <=> Holo-[carboxylase]. Biotinyl-5'-AMP + Apo-[carboxylase] <=> AMP + Holo-[carboxylase] (R05145, EC 6.3.4.15). Catalysed by BirA family transcriptional regulator, biotin operon repressor / biotin---[acetyl-CoA-carboxylase] ligase: birA.
(S)-Allantoin <=> (R)(-)-Allantoin (R03925, EC 5.1.99.3). Catalysed by allantoin racemase: LG197_25225.
(S)-Ureidoglycine <=> (S)-Ureidoglycolate. (S)-Ureidoglycine + H2O <=> (S)-Ureidoglycolate + Ammonia (R05554, EC 3.5.3.26). Catalysed by (S)-ureidoglycine aminohydrolase: LG197_20710.
(S)-Ureidoglycolate <=> Urea. (S)-Ureidoglycolate <=> Glyoxylate + Urea (R00776, EC 4.3.2.3). Catalysed by ureidoglycolate lyase: LG197_25125.
Urea <=> Urea-1-carboxylate. ATP + Urea + HCO3- <=> ADP + Orthophosphate + Urea-1-carboxylate (R00774, EC 6.3.4.6). Catalysed by urea/guanidine carboxylase: LG197_16105.
Urea <=> HCO3-. Urea + 2 H2O <=> HCO3- + 2 Ammonia (R13420, EC 3.5.1.5). Catalysed by urease subunit alpha: ureC (LG197_18115); urease subunit beta: LG197_18110; urease subunit gamma: LG197_18105.
HCO3- <=> CO2. HCO3- + H+ <=> CO2 + H2O (R10092, EC 4.2.1.1). Catalysed by carbonic anhydrase: LG197_05445, LG197_16870.
alpha-Maltose 1-phosphate <=> Amylose. alpha-Maltose 1-phosphate + Amylose(n) <=> Orthophosphate + Amylose(n+2) (R09994, EC 2.4.99.16). Catalysed by starch synthase (maltosyl-transferring): LG197_24000.
Starch <=> Dextrin. Starch <=> Dextrin + Maltose (R02112, EC 3.2.1.1). Catalysed by maltose alpha-D-glucosyltransferase / alpha-amylase: treS (LG197_23995).
Maltodextrin <=> Maltose. Maltodextrin + H2O <=> Maltose (R11262, EC 3.2.1.1). Catalysed by maltose alpha-D-glucosyltransferase / alpha-amylase: treS.
Maltose <=> alpha,alpha-Trehalose (R01557, EC 5.4.99.16). Catalysed by maltose alpha-D-glucosyltransferase / alpha-amylase: treS.
Maltose <=> D-Glucose. Amylose + n D-Glucose <=> n Maltose (R05196, EC 2.4.1.25). Catalysed by 4-alpha-glucanotransferase: malQ.
Tetrahydrobiopterin <=> 4a-Hydroxytetrahydrobiopterin. L-Phenylalanine + Tetrahydrobiopterin + Oxygen <=> L-Tyrosine + 4a-Hydroxytetrahydrobiopterin (R07211, EC 1.14.16.1). Catalysed by phenylalanine-4-hydroxylase: phhA.
4a-Hydroxytetrahydrobiopterin <=> Dihydrobiopterin. 4a-Hydroxytetrahydrobiopterin <=> Dihydrobiopterin + H2O (R04734, EC 4.2.1.96). Catalysed by 4a-hydroxytetrahydrobiopterin dehydratase: LG197_25950.
Tetrahydrobiopterin <=> 7,8-Dihydrobiopterin. Tetrahydrobiopterin + NADP+ <=> 7,8-Dihydrobiopterin + NADPH + H+ (R11765, EC 1.5.1.3). Catalysed by dihydrofolate reductase: LG197_03375.
O-Acetyl-L-serine <=> S-Sulfo-L-cysteine. O-Acetyl-L-serine + Thiosulfate <=> S-Sulfo-L-cysteine + Acetate (R03132, EC 2.5.1.144). Catalysed by S-sulfo-L-cysteine synthase (O-acetyl-L-serine-dependent): cysM (LG197_11365).
Naringenin <=> Naringenin 7-O-beta-D-glucoside. Naringenin 7-O-beta-D-glucoside + H2O <=> Naringenin + beta-D-Glucose (R13081, EC 3.2.1.21). Catalysed by beta-glucosidase: bglX.
Tyramine <=> 4-Hydroxyphenylacetaldehyde. Tyramine + H2O + Oxygen <=> 4-Hydroxyphenylacetaldehyde + Ammonia + Hydrogen peroxide (R02382, EC 1.4.3.4). Catalysed by monoamine oxidase: LG197_02610.
(S)-4-Hydroxymandelonitrile <=> Dhurrin. Dhurrin + H2O <=> (S)-4-Hydroxymandelonitrile + beta-D-Glucose (R10035, EC 3.2.1.21). Catalysed by beta-glucosidase: bglX.
Reduced FMN <=> FMN. Reduced FMN + NADP+ <=> FMN + NADPH + H+ (R05706, EC 1.5.1.38). Catalysed by FMN reductase: ssuE.
Reduced FMN <=> Dimethylbenzimidazole. Reduced FMN + Oxygen <=> Dimethylbenzimidazole + D-Erythrose 4-phosphate + H2O (R09083, EC 1.13.11.79). Catalysed by 5,6-dimethylbenzimidazole synthase: bluB (LG197_11470).
Reduced FMN <=> Prenylated FMNH2. Dimethylallyl phosphate + Reduced FMN <=> Prenylated FMNH2 + Orthophosphate (R11225, EC 2.5.1.129). Catalysed by flavin prenyltransferase: ubiX.
Methylamine <=> Formaldehyde. Methylamine + H2O + 2 Amicyanin <=> Formaldehyde + Ammonia + 2 Reduced amicyanin + 2 H+ (R00606, EC 1.4.9.1). Catalysed by quinohemoprotein amine dehydrogenase: peaA (LG197_20270).
Formaldehyde <=> Formate. Formaldehyde + NAD+ + H2O <=> Formate + NADH + H+ (R00604, EC 1.2.1.46). Catalysed by glutathione-independent formaldehyde dehydrogenase: fdhA (LG197_06760).
Formaldehyde <=> Formate. 2 Formaldehyde + H2O <=> Formate + Methanol (R00614, EC 1.2.98.1). Catalysed by formaldehyde dismutase: LG197_22300.
S-(Hydroxymethyl)glutathione <=> S-Formylglutathione. S-(Hydroxymethyl)glutathione + NAD+ <=> S-Formylglutathione + NADH + H+ (R06983, EC 1.1.1.284). Catalysed by S-(hydroxymethyl)glutathione dehydrogenase / alcohol dehydrogenase: LG197_08985, LG197_11190, LG197_22180.
S-Formylglutathione <=> Formate. S-Formylglutathione + H2O <=> Formate + Glutathione (R00527, EC 3.1.2.12). Catalysed by S-formylglutathione hydrolase: fghA (LG197_11195), fghA (LG197_22170).
Methylamine <=> N-Methyl-L-glutamate. Methylamine + L-Glutamate <=> Ammonia + N-Methyl-L-glutamate (R01586, EC 2.1.1.21). Catalysed by methylamine---glutamate N-methyltransferase subunit A: LG197_21370; methylamine---glutamate N-methyltransferase subunit B: LG197_21365; methylamine---glutamate N-methyltransferase subunit C: LG197_21360.
Molybdoenzyme molybdenum cofactor <=> Guanylyl molybdenum cofactor. Molybdoenzyme molybdenum cofactor + GTP <=> Guanylyl molybdenum cofactor + Diphosphate (R11581, EC 2.7.7.77). Catalysed by molybdenum cofactor guanylyltransferase: mobA (LG197_20245).
Molybdoenzyme molybdenum cofactor <=> Cytidylyl molybdenum cofactor. Molybdoenzyme molybdenum cofactor + CTP <=> Cytidylyl molybdenum cofactor + Diphosphate (R11582, EC 2.7.7.76). Catalysed by molybdenum cofactor cytidylyltransferase: LG197_24820.
Dopamine <=> 3,4-Dihydroxyphenylacetaldehyde. Dopamine + H2O + Oxygen <=> 3,4-Dihydroxyphenylacetaldehyde + Ammonia + Hydrogen peroxide (R04300, EC 1.4.3.4). Catalysed by monoamine oxidase: LG197_02610.
3-Methoxytyramine <=> 3-Methoxy-4-hydroxyphenylacetaldehyde. 3-Methoxytyramine + H2O + Oxygen <=> 3-Methoxy-4-hydroxyphenylacetaldehyde + Hydrogen peroxide + Ammonia (R04890, EC 1.4.3.4). Catalysed by monoamine oxidase: LG197_02610.
5-Oxoproline <=> L-Glutamate. ATP + 5-Oxoproline + 2 H2O <=> ADP + Orthophosphate + L-Glutamate (R00251, EC 3.5.2.9). Catalysed by 5-oxoprolinase (ATP-hydrolysing) subunit A: LG197_16100, LG197_26515; 5-oxoprolinase (ATP-hydrolysing) subunit B: pxpB (LG197_26510); 5-oxoprolinase (ATP-hydrolysing) subunit C: LG197_26505.
Propanoate <=> Propanoyl-CoA. ATP + Propanoate + CoA <=> ADP + Orthophosphate + Propanoyl-CoA (R00920, EC 6.2.1.13). Catalysed by acetate---CoA ligase (ADP-forming): LG197_21550.
Propanoate <=> Propanoyl-CoA. ATP + Propanoate + CoA <=> AMP + Diphosphate + Propanoyl-CoA (R00925, EC 6.2.1.1, 6.2.1.17). Catalysed by acetyl-CoA synthetase: acs, LG197_13960; propionyl-CoA synthetase: LG197_14515, prpE (LG197_17355).
myo-Inositol 4-phosphate <=> myo-Inositol. myo-Inositol 4-phosphate + H2O <=> myo-Inositol + Orthophosphate (R01186, EC 3.1.3.25). Catalysed by myo-inositol-1(or 4)-monophosphatase: suhB, LG197_22500.
Glycerone <=> Glycerol. Glycerol + NAD+ <=> Glycerone + NADH + H+ (R01034, EC 1.1.1.6). Catalysed by glycerol dehydrogenase: LG197_16510, LG197_16525.
Agmatine <=> N-Carbamoylputrescine. Agmatine + H2O <=> N-Carbamoylputrescine + Ammonia (R01416, EC 3.5.3.12). Catalysed by agmatine deiminase: aguA (LG197_06430).
4-Aminobutyraldehyde <=> 4-Aminobutanoate. 4-Aminobutyraldehyde + NADP+ + H2O <=> 4-Aminobutanoate + NADPH + H+ (R01986, EC 1.2.1.3). Catalysed by aldehyde dehydrogenase (NAD+): LG197_21530.
4-Aminobutyraldehyde <=> 4-Aminobutanoate. 4-Aminobutyraldehyde + NAD+ + H2O <=> 4-Aminobutanoate + NADH + H+ (R02549, EC 1.2.1.19, 1.2.1.3, 1.2.1.-). Catalysed by aldehyde dehydrogenase (NAD+): LG197_21530; aminobutyraldehyde dehydrogenase: LG197_10800; 4-guanidinobutyraldehyde dehydrogenase / NAD-dependent aldehyde dehydrogenase: LG197_04255, LG197_16540.
Putrescine <=> 4-Aminobutyraldehyde. Putrescine + Pyruvate <=> 4-Aminobutyraldehyde + L-Alanine (R08714, EC 2.6.1.113). Catalysed by putrescine---pyruvate transaminase: LG197_03655, LG197_15985, LG197_16285.
Carboxyspermidine <=> Spermidine. Carboxyspermidine <=> Spermidine + CO2 (R09081, EC 4.1.1.96). Catalysed by carboxynorspermidine decarboxylase: nspC.
L-Noradrenaline <=> 3,4-Dihydroxymandelaldehyde. L-Noradrenaline + H2O + Oxygen <=> 3,4-Dihydroxymandelaldehyde + Ammonia + Hydrogen peroxide (R02532, EC 1.4.3.4). Catalysed by monoamine oxidase: LG197_02610.
3,4-Dihydroxymandelaldehyde <=> L-Adrenaline. L-Adrenaline + H2O + Oxygen <=> 3,4-Dihydroxymandelaldehyde + Methylamine + Hydrogen peroxide (R02919, EC 1.4.3.4). Catalysed by monoamine oxidase: LG197_02610.
L-Metanephrine <=> 3-Methoxy-4-hydroxyphenylglycolaldehyde. L-Metanephrine + H2O + Oxygen <=> 3-Methoxy-4-hydroxyphenylglycolaldehyde + Hydrogen peroxide + Methylamine (R04894, EC 1.4.3.4). Catalysed by monoamine oxidase: LG197_02610.
3,4-Dihydroxymandelaldehyde <=> 3,4-Dihydroxyphenylethyleneglycol. 3,4-Dihydroxyphenylethyleneglycol + NAD+ <=> 3,4-Dihydroxymandelaldehyde + NADH + H+ (R04880, EC 1.1.1.1). Catalysed by S-(hydroxymethyl)glutathione dehydrogenase / alcohol dehydrogenase: LG197_08985, LG197_11190, LG197_22180; alcohol dehydrogenase, propanol-preferring: adhP.
L-Normetanephrine <=> 3-Methoxy-4-hydroxyphenylglycolaldehyde. L-Normetanephrine + H2O + Oxygen <=> 3-Methoxy-4-hydroxyphenylglycolaldehyde + Ammonia + Hydrogen peroxide (R04893, EC 1.4.3.4). Catalysed by monoamine oxidase: LG197_02610.
Creatine <=> Sarcosine. Creatine + H2O <=> Sarcosine + Urea (R01566, EC 3.5.3.3). Catalysed by creatinase: LG197_16690.
Creatinine <=> Creatine. Creatinine + H2O <=> Creatine (R01884, EC 3.5.2.10). Catalysed by creatinine amidohydrolase: LG197_16680.
Creatinine <=> N-Methylhydantoin. Creatinine + H2O <=> N-Methylhydantoin + Ammonia (R02922, EC 3.5.4.21). Catalysed by cytosine/creatinine deaminase: codA.
N-Methylhydantoin <=> N-Carbamoylsarcosine. ATP + N-Methylhydantoin + 2 H2O <=> ADP + Orthophosphate + N-Carbamoylsarcosine (R03187, EC 3.5.2.14). Catalysed by N-methylhydantoinase A: LG197_01370; N-methylhydantoinase B: LG197_01365.
N-Carbamoylsarcosine <=> Sarcosine. N-Carbamoylsarcosine + H2O <=> Sarcosine + CO2 + Ammonia (R01563, EC 3.5.1.59). Catalysed by N-carbamoylsarcosine amidase: LG197_01350.
L-Glutamate 5-semialdehyde <=> L-Glutamate. L-Glutamate 5-semialdehyde + NAD+ + H2O <=> L-Glutamate + NADH + H+ (R00245, EC 1.2.1.88). Catalysed by RHH-type transcriptional regulator, proline utilization regulon repressor / proline dehydrogenase / delta 1-pyrroline-5-carboxylate dehydrogenase: putA.
3'-Phosphoadenylyl sulfate <=> Adenylyl sulfate. 3'-Phosphoadenylyl sulfate + H2O <=> Adenylyl sulfate + Orthophosphate (R00508, EC 3.1.3.7). Catalysed by 3'(2'), 5'-bisphosphate nucleotidase: cysQ (LG197_06405).
sn-Glycerol 3-phosphate <=> Glycerone phosphate. sn-Glycerol 3-phosphate + NAD+ <=> Glycerone phosphate + NADH + H+ (R00842, EC 1.1.1.94). Catalysed by glycerol-3-phosphate dehydrogenase (NAD(P)+): LG197_24540.
sn-Glycerol 3-phosphate <=> Glycerone phosphate. sn-Glycerol 3-phosphate + NADP+ <=> Glycerone phosphate + NADPH + H+ (R00844, EC 1.1.1.94). Catalysed by glycerol-3-phosphate dehydrogenase (NAD(P)+): LG197_24540.
sn-Glycerol 3-phosphate <=> Glycerol. ATP + Glycerol <=> ADP + sn-Glycerol 3-phosphate (R00847, EC 2.7.1.30). Catalysed by glycerol kinase: glpK (LG197_27885).
sn-Glycerol 3-phosphate <=> Glycerone phosphate. sn-Glycerol 3-phosphate + FAD <=> Glycerone phosphate + FADH2 (R00848, EC 1.1.5.3). Catalysed by glycerol-3-phosphate dehydrogenase: glpD (LG197_27895).
sn-Glycerol 3-phosphate <=> 1-Acyl-sn-glycerol 3-phosphate. Acyl phosphate + sn-Glycerol 3-phosphate <=> 1-Acyl-sn-glycerol 3-phosphate + Orthophosphate (R12241, EC 2.3.1.275). Catalysed by acyl phosphate:glycerol-3-phosphate acyltransferase: plsY (LG197_07095).
1,2-Diacyl-sn-glycerol <=> Phosphatidate. ATP + 1,2-Diacyl-sn-glycerol <=> ADP + Phosphatidate (R02240, EC 2.7.1.107). Catalysed by diacylglycerol kinase (ATP): LG197_11280.
3-(Methylthio)propanoate <=> 1,2-Dihydroxy-5-(methylthio)pent-1-en-3-one. 1,2-Dihydroxy-5-(methylthio)pent-1-en-3-one + Oxygen <=> 3-(Methylthio)propanoate + Formate + CO (R07363, EC 1.13.11.53). Catalysed by 1,2-dihydroxy-3-keto-5-methylthiopentene dioxygenase: LG197_12275.
Ethanolamine <=> Acetaldehyde. Ethanolamine <=> Acetaldehyde + Ammonia (R00749, EC 4.3.1.7). Catalysed by ethanolamine ammonia-lyase large subunit: LG197_07895; ethanolamine ammonia-lyase small subunit: eutC (LG197_07890).
CDP-diacylglycerol <=> Phosphatidylglycerophosphate. CDP-diacylglycerol + sn-Glycerol 3-phosphate <=> CMP + Phosphatidylglycerophosphate (R01801, EC 2.7.8.5). Catalysed by CDP-diacylglycerol---glycerol-3-phosphate 3-phosphatidyltransferase: pgsA (LG197_24165).
Phosphatidylglycerophosphate <=> Phosphatidylglycerol. Phosphatidylglycerophosphate + H2O <=> Phosphatidylglycerol + Orthophosphate (R02029, EC 3.1.3.27). Catalysed by phosphatidylglycerophosphatase A: LG197_07785.
Cardiolipin <=> Phosphatidylglycerol. 2 Phosphatidylglycerol <=> Cardiolipin + Glycerol (R07390, EC 2.7.8.-). Catalysed by cardiolipin synthase A/B: cls (LG197_04675).
D-Glucose 6-phosphate <=> D-Glucose. ATP + D-Glucose <=> ADP + D-Glucose 6-phosphate (R00299, EC 2.7.1.2). Catalysed by glucokinase: LG197_10385.
D-Glucose 6-phosphate <=> D-Fructose 6-phosphate (R00771, EC 5.3.1.9). Catalysed by glucose-6-phosphate isomerase: pgi.
Glutathione <=> Cys-Gly. Glutathione + H2O <=> Cys-Gly + L-Glutamate (R00494, EC 3.4.19.13). Catalysed by gamma-glutamyltranspeptidase / glutathione hydrolase: ggt (LG197_00745), ggt (LG197_20725).
Cys-Gly <=> Glycine + L-Cysteine. Cys-Gly + H2O <=> L-Cysteine + Glycine (R00899, EC 3.4.11.1, 3.4.11.2). Catalysed by leucyl aminopeptidase: LG197_10235; aminopeptidase N: pepN (LG197_13020).
Glutathione <=> (5-L-Glutamyl)-L-amino acid. Glutathione + L-Amino acid <=> Cys-Gly + (5-L-Glutamyl)-L-amino acid (R01262, EC 2.3.2.2). Catalysed by gamma-glutamyltranspeptidase / glutathione hydrolase: ggt.
Glutathione <=> R-S-Glutathione. RX + Glutathione <=> Halide + R-S-Glutathione (R03522, EC 2.5.1.18). Catalysed by glutathione S-transferase: LG197_00025, LG197_05950, LG197_12215, LG197_12580, LG197_15620, LG197_21625, LG197_27435.
R-S-Glutathione <=> R-S-Cysteinylglycine. R-S-Glutathione + H2O <=> R-S-Cysteinylglycine + L-Glutamate (R03916, EC 2.3.2.2). Catalysed by gamma-glutamyltranspeptidase / glutathione hydrolase: ggt.
R-S-Cysteinylglycine <=> S-Substituted L-cysteine. R-S-Cysteinylglycine + H2O <=> S-Substituted L-cysteine + Glycine (R04951, EC 3.4.11.1, 3.4.11.2). Catalysed by leucyl aminopeptidase: LG197_10235; aminopeptidase N: pepN.
Glutathione disulfide <=> Glutathione. 2 Glutathione + NADP+ <=> Glutathione disulfide + NADPH + H+ (R00115, EC 1.8.1.7). Catalysed by glutathione reductase (NADPH): gorA (LG197_22720).
Glutathione <=> 5-Oxoproline + Cys-Gly. Glutathione <=> Cys-Gly + 5-Oxoproline (R11861, EC 4.3.2.7). Catalysed by glutathione-specific gamma-glutamylcyclotransferase: LG197_03815.
Glutathione disulfide <=> Glutathione. Hydrogen peroxide + 2 Glutathione <=> Glutathione disulfide + 2 H2O (R00274, EC 1.11.1.9). Catalysed by glutathione peroxidase: LG197_09315, LG197_11525, LG197_12485, LG197_15425.
Glutathione disulfide <=> Glutathione. 2 Glutathione + ROOH <=> Glutathione disulfide + H2O + ROH (R12578, EC 1.11.1.27). Catalysed by glutaredoxin/glutathione-dependent peroxiredoxin: LG197_18800.
L-Fuculose 1-phosphate <=> Glycerone phosphate. L-Fuculose 1-phosphate <=> Glycerone phosphate + (S)-Lactaldehyde (R02262, EC 4.1.2.17). Catalysed by L-fuculose-phosphate aldolase: LG197_13160.
Nitroalkane <=> Nitrite. Ethylnitronate + Oxygen + Reduced FMN <=> Acetaldehyde + Nitrite + FMN + H2O (R00025, EC 1.13.12.16). Catalysed by nitronate monooxygenase: LG197_07285, LG197_22755.
Peptide <=> L-Proline. Peptide + H2O <=> L-Proline + Peptide (R00135, EC 3.4.11.5). Catalysed by proline iminopeptidase: pip (LG197_02840).
4-Hydroxy-2-oxoglutarate <=> Glyoxylate. 4-Hydroxy-2-oxoglutarate <=> Pyruvate + Glyoxylate (R00470, EC 4.1.3.42). Catalysed by 2-dehydro-3-deoxyphosphogluconate aldolase / (4S)-4-hydroxy-2-oxoglutarate aldolase: LG197_10450.
L-Asparagine <=> L-Aspartate. L-Asparagine + H2O <=> L-Aspartate + Ammonia (R00485, EC 3.5.1.1, 3.5.1.38). Catalysed by L-asparaginase: LG197_07650, LG197_27445; glutamin-(asparagin-)ase: LG197_14960.
L-Asparagine <=> L-Aspartate. ATP + L-Aspartate + L-Glutamine + H2O <=> AMP + Diphosphate + L-Asparagine + L-Glutamate (R00578, EC 6.3.5.4). Catalysed by asparagine synthase (glutamine-hydrolysing): LG197_11860.
ITP <=> IMP. ITP + H2O <=> IMP + Diphosphate (R00720, EC 3.6.1.66). Catalysed by XTP/dITP diphosphohydrolase: rdgB; nucleoside triphosphate diphosphatase: mazG.
ITP <=> IDP. ATP + IDP <=> ADP + ITP (R00722, EC 2.7.4.6). Catalysed by nucleoside-diphosphate kinase: ndk.
Ethanol <=> Acetaldehyde. Ethanol + NADP+ <=> Acetaldehyde + NADPH + H+ (R00746, EC 1.1.1.2). Catalysed by alcohol dehydrogenase (NADP+): calA (LG197_22030).
Ethanol <=> Acetaldehyde. Ethanol + NAD+ <=> Acetaldehyde + NADH + H+ (R00754, EC 1.1.1.1). Catalysed by S-(hydroxymethyl)glutathione dehydrogenase / alcohol dehydrogenase: LG197_08985, LG197_11190, LG197_22180; alcohol dehydrogenase, propanol-preferring: adhP.
D-Ribose <=> D-Ribose 5-phosphate. ATP + D-Ribose <=> ADP + D-Ribose 5-phosphate (R01051, EC 2.7.1.15). Catalysed by ribokinase: rbsK (LG197_14985).
ADP-ribose <=> D-Ribose 5-phosphate. ADP-ribose + H2O <=> AMP + D-Ribose 5-phosphate (R01054, EC 3.6.1.13, 3.6.1.-). Catalysed by ADP-ribose diphosphatase: LG197_02285; ADP compounds hydrolase: nudE (LG197_06400).
Butanal <=> Butanoyl-CoA. Butanal + CoA + NAD+ <=> Butanoyl-CoA + NADH + H+ (R01172, EC 1.2.1.10). Catalysed by acetaldehyde dehydrogenase: LG197_17410, LG197_17485.
O-Acetyl-L-homoserine <=> L-Homocysteine. O-Acetyl-L-homoserine + Hydrogen sulfide <=> L-Homocysteine + Acetate (R01287, EC 2.5.1.49). Catalysed by O-acetylhomoserine (thiol)-lyase: LG197_15570.
2-Oxosuccinamate <=> Oxaloacetate. 2-Oxosuccinamate + H2O <=> Oxaloacetate + Ammonia (R00348, EC 3.5.1.3). Catalysed by omega-amidase: LG197_09825.
5-Methylcytosine <=> Thymine. 5-Methylcytosine + H2O <=> Thymine + Ammonia (R01411, EC 3.5.4.1). Catalysed by cytosine/creatinine deaminase: codA.
Cob(I)alamin <=> Cobamide coenzyme. ATP + Cob(I)alamin <=> Triphosphate + Cobamide coenzyme (R01492, EC 2.5.1.17). Catalysed by cob(I)alamin adenosyltransferase: LG197_00015; cob(I)alamin adenosyltransferase: cobO.
2-Amino-2-deoxy-D-gluconate <=> 2-Dehydro-3-deoxy-D-gluconate. 2-Amino-2-deoxy-D-gluconate <=> 2-Dehydro-3-deoxy-D-gluconate + Ammonia (R01544, EC 4.3.1.9). Catalysed by glucosaminate ammonia-lyase: trxB (LG197_09400).
Deoxycytidine <=> dCMP. dCMP + H2O <=> Deoxycytidine + Orthophosphate (R01664, EC 3.1.3.5). Catalysed by 5'-nucleotidase: LG197_15600; 5'/3'-nucleotidase: surE.
Pyridoxal <=> Pyridoxamine. Pyridoxamine + H2O + Oxygen <=> Pyridoxal + Ammonia + Hydrogen peroxide (R01710, EC 1.4.3.5). Catalysed by pyridoxamine 5'-phosphate oxidase: pdxH.
Pyridoxal <=> Pyridoxine. Pyridoxine + Oxygen <=> Pyridoxal + Hydrogen peroxide (R01711, EC 1.4.3.5). Catalysed by pyridoxamine 5'-phosphate oxidase: pdxH.
(R)-S-Lactoylglutathione <=> (R)-Lactate. (R)-S-Lactoylglutathione + H2O <=> Glutathione + (R)-Lactate (R01736, EC 3.1.2.6). Catalysed by hydroxyacylglutathione hydrolase: LG197_09290, gloB (LG197_24395).
2-Keto-D-gluconic acid <=> D-Gluconic acid. D-Gluconic acid + NADP+ <=> 2-Keto-D-gluconic acid + NADPH + H+ (R01739, EC 1.1.1.215). Catalysed by glyoxylate/hydroxypyruvate/2-ketogluconate reductase: LG197_00440.
2-Keto-D-gluconic acid <=> D-Gluconic acid. D-Gluconic acid + FAD <=> 2-Keto-D-gluconic acid + FADH2 (R01741, EC 1.1.99.3). Catalysed by gluconate 2-dehydrogenase alpha chain: LG197_19915; gluconate 2-dehydrogenase gamma chain: LG197_19920; gluconate 2-dehydrogenase (acceptor) , cytochrome c subunit: LG197_19910, LG197_21150.
O-Acetyl-L-homoserine <=> L-Homoserine. Acetyl-CoA + L-Homoserine <=> CoA + O-Acetyl-L-homoserine (R01776, EC 2.3.1.31). Catalysed by homoserine O-acetyltransferase/O-succinyltransferase: LG197_03190.
Quinate <=> 3-Dehydroquinate. Quinate + NAD+ <=> 3-Dehydroquinate + NADH + H+ (R01872, EC 1.1.1.24). Catalysed by quinate/shikimate dehydrogenase (NAD+): LG197_14820.
Quinate <=> 3-Dehydroquinate. Quinate + PQQ <=> PQQH2 + 3-Dehydroquinate (R01873, EC 1.1.5.8). Catalysed by quinate dehydrogenase (quinone): LG197_20910.
O-Acetyl-L-homoserine <=> L-Homocysteine. O-Acetyl-L-homoserine + Thiosulfate + Thioredoxin + H+ <=> L-Homocysteine + Sulfite + Thioredoxin disulfide + Acetate (R02026). Catalysed by cystathionine gamma-synthase: LG197_08505; O-acetylhomoserine (thiol)-lyase: LG197_15570.
Imidazole-4-acetaldehyde <=> Imidazole-4-acetate. Imidazole-4-acetaldehyde + NAD+ + H2O <=> Imidazole-4-acetate + NADH + H+ (R04065, EC 1.2.1.3). Catalysed by aldehyde dehydrogenase (NAD+): LG197_21530.
N-Methylhistamine <=> Methylimidazole acetaldehyde. N-Methylhistamine + H2O + Oxygen <=> Methylimidazole acetaldehyde + Ammonia + Hydrogen peroxide (R04674, EC 1.4.3.4). Catalysed by monoamine oxidase: LG197_02610.
(S)-Lactaldehyde <=> Methylglyoxal. (S)-Lactaldehyde + NAD+ <=> Methylglyoxal + NADH + H+ (R10715, EC 1.1.1.6). Catalysed by glycerol dehydrogenase: LG197_16510, LG197_16525.
Nicotinamide-beta-riboside <=> Nicotinamide D-ribonucleotide. Nicotinamide D-ribonucleotide + H2O <=> Nicotinamide-beta-riboside + Orthophosphate (R02323, EC 3.1.3.5). Catalysed by 5'-nucleotidase: LG197_15600; 5'/3'-nucleotidase: surE.
Nicotinamide D-ribonucleotide <=> NAD+. NAD+ + H2O <=> AMP + Nicotinamide D-ribonucleotide (R00103, EC 3.6.1.22, 3.6.1.9). Catalysed by NAD+ diphosphatase: nudC; nucleoside triphosphate diphosphatase: mazG.
Nicotinamide D-ribonucleotide <=> NAD+. ATP + Nicotinamide D-ribonucleotide <=> Diphosphate + NAD+ (R00137, EC 2.7.7.18). Catalysed by nicotinate-nucleotide adenylyltransferase: nadD.
Nicotinamide D-ribonucleotide <=> Nicotinate D-ribonucleotide. Nicotinamide D-ribonucleotide + H2O <=> Nicotinate D-ribonucleotide + Ammonia (R02322, EC 3.5.1.42). Catalysed by nicotinamide-nucleotide amidase: LG197_11240, LG197_16625.
Deoxyuridine <=> dUMP. dUMP + H2O <=> Deoxyuridine + Orthophosphate (R02102, EC 3.1.3.5). Catalysed by 5'-nucleotidase: LG197_15600; 5'/3'-nucleotidase: surE.
(R)-S-Lactoylglutathione <=> Methylglyoxal. (R)-S-Lactoylglutathione <=> Glutathione + Methylglyoxal (R02530, EC 4.4.1.5). Catalysed by lactoylglutathione lyase: gloA (LG197_21755).
2-Keto-D-gluconic acid <=> 6-Phospho-2-dehydro-D-gluconate. ATP + 2-Keto-D-gluconic acid <=> ADP + 6-Phospho-2-dehydro-D-gluconate (R02658, EC 2.7.1.13). Catalysed by dehydrogluconokinase: LG197_19895.
